sf301 (PaulineGHG/aucomana): thiamine salvage IV (yeast)
Organism: an organism or community that the file does not name
4 reactions and 5 genes.

- ATP + 4-amino-2-methyl-5-pyrimidinemethanol → H+ + ADP + 4-amino-2-methyl-5-(phosphooxymethyl)pyrimidine in the cytosol. ATP:4-amino-5-hydroxymethyl-2-methylpyrimidine 5-phosphotransferase, encoded by (SF2473) or (SF2165).
- 4-amino-2-methyl-5-(phosphooxymethyl)pyrimidine + ATP → 4-amino-2-methyl-5-(diphosphooxymethyl)pyrimidine + ADP in the cytosol. phosphomethylpyrimidine kinase, encoded by SF2165.
- H+ + 4-methyl-5-(2-phosphooxyethyl)thiazole + 4-amino-2-methyl-5-(diphosphooxymethyl)pyrimidine → thiamine phosphate + diphosphate in the cytosol. 2-Methyl-4-amino-5-hydroxymethylpyrimidine-diphosphate:4-methyl-5-, encoded by SF4065.
- ATP + 5-(2-hydroxyethyl)-4-methylthiazole → H+ + ADP + 4-methyl-5-(2-phosphooxyethyl)thiazole in the cytosol. 4-methyl-5(b-hydroxyethyl)-thiazole monophosphate biosynthesis (ThiJ) protein, encoded by (SF2166) or (SF0361).

Genes: SF2473, SF2165, SF4065, SF2166, SF0361